One subsystem of B_producta (DriesClose/Validation-PaRMMoSaHN), a genome-scale metabolic model of an organism or community that the file does not name: 8 reactions and 4 genes.

1. S-Adenosyl-L-methionine:uroporphyrin-III C-methyltransferase, EC 2.1.1.107
   2 S-Adenosyl-L-methionine + UroporphyrinogenIII <-> H+ + 2 S-Adenosyl-homocysteine + Precorrin 2  (cytosol)
   Genes: OCPOBL_05740

2. S-Adenosyl-L-methionine:precorrin-3B C17-methyltransferase, EC 2.1.1.131
   S-Adenosyl-L-methionine + Precorrin 3B <-> 2 H+ + S-Adenosyl-homocysteine + Precorrin 4  (cytosol)
   Genes: OCPOBL_05645

3. S-adenosyl-L-methionine:precorrin-4 C11 methyltransferase, EC 2.1.1.133
   S-Adenosyl-L-methionine + Precorrin 4 <-> H+ + S-Adenosyl-homocysteine + Precorrin 5  (cytosol)
   Genes: OCPOBL_05635

4. precorrin-3B C17-methyltransferase, EC 2.1.1.131
   S-Adenosyl-L-methionine + Cobalt-precorrin 3 <-> S-Adenosyl-homocysteine + Cobalt-precorrin 4  (cytosol)
   Genes: OCPOBL_05645

5. S-adenosyl-L-methionine:uroporphyrinogen-III C-methyltransferase, EC 2.1.1.107
   S-Adenosyl-L-methionine + UroporphyrinogenIII <-> H+ + S-Adenosyl-homocysteine + Precorrin 1  (cytosol)
   Genes: OCPOBL_05740

6. S-adenosyl-L-methionine:precorrin-1 C-methyltransferase, EC 2.1.1.107
   S-Adenosyl-L-methionine + Precorrin 1 <-> S-Adenosyl-homocysteine + Precorrin 2  (cytosol)
   Genes: OCPOBL_05740

7. cobalt-precorrin-4 methyltransferase, EC 2.1.1.133
   S-Adenosyl-L-methionine + Cobalt-precorrin 4 -> H+ + S-Adenosyl-homocysteine + Cobalt-precorrin 5  (cytosol)
   Genes: OCPOBL_05635

8. rxn06887, EC 6.3.5.9
   2 H2O + 2 ATP + 2 L-Glutamine + Hydrogenobyrinate -> 2 Phosphate + 2 H+ + 2 ADP + 2 L-Glutamate + Hydrogenobyrinate diamide  (cytosol)
   Genes: OCPOBL_05655

Genes: OCPOBL_05740, OCPOBL_05645, OCPOBL_05635, OCPOBL_05655

Subsystem: cob(II)yrinate a,c-diamide biosynthesis II (late cobalt incorporation)